A KEGG organism pathway
Organism: Arcobacter ellisii (Prokaryotes > Bacteria > Campylobacterota > Arcobacter)
The steps and any description are KEGG's general ones. This genome's genes are matched to them by orthology.

[Reaction sequence 1]
1) Nitrate => Nitrite. Nitrite + Acceptor + H2O <=> Nitrate + Reduced acceptor (R00798, EC 1.7.99.-). Catalysed by nitrate reductase (cytochrome): napA (AELL_0492); nitrate reductase (cytochrome), electron transfer subunit: napB (AELL_0489). Alternatively: 2 Ferrocytochrome + Nitrate <=> 2 Ferricytochrome + Nitrite + H2O (R03071, EC 1.9.6.1). Catalysed by nitrate reductase (cytochrome): napA.
2) Nitrite => Ammonia. Ammonia + 3 NAD+ + 2 H2O <=> Nitrite + 3 NADH + 3 H+ (R00787, EC 1.7.1.4). Catalysed by nitrite reductase [NAD(P)H] small subunit: nirD (AELL_1292); nitrite reductase [NAD(P)H] large subunit: nirB (AELL_1293). Alternatively: Ammonia + 2 H2O + 6 Ferricytochrome c <=> Nitrite + 6 Ferrocytochrome c + 6 H+ (R05712, EC 1.7.2.2). Catalysed by nitrite reductase (cytochrome c-552): nrfA (AELL_0481); cytochrome c nitrite reductase small subunit: nrfH (AELL_0482).

[Further reactions]
* Nitrogen => Ammonia. 16 ATP + Nitrogen + 8 Reduced ferredoxin + 8 H+ + 16 H2O <=> 16 Orthophosphate + 16 ADP + 8 Oxidized ferredoxin + 2 Ammonia + Hydrogen (R05185, EC 1.18.6.1). Catalysed by nitrogenase molybdenum-iron protein alpha chain: nifD (AELL_0024); nitrogenase iron protein NifH: nifH (AELL_0026); nitrogenase molybdenum-iron protein beta chain: nifK (AELL_0023).
* Nitrate => Nitrite. Nitrite + H2O + 2 Oxidized ferredoxin <=> Nitrate + 2 Reduced ferredoxin (R00791, EC 1.7.7.2). Catalysed by ferredoxin-nitrate reductase: narB (AELL_1298).

The pathway described above: Nitrogen cycle - Arcobacter ellisii
KEGG pathway aell01310
Class: Pathway map

[Modules complete in this genome]
* Assimilatory nitrate reduction, nitrate => ammonia (M00531)
* Dissimilatory nitrate reduction, nitrate => ammonia (M00530)
* Nitrogen fixation, nitrogen => ammonia (M00175)
